One subsystem of bin_084 (David-Lee86/min-com-choc), a genome-scale metabolic model of an organism or community that the file does not name: 4 reactions and 3 genes.

reaction | equation | compartment | EC | gene rule | PMID
GTP 7,8-8,9-dihydrolase | GTP + H2O -> H+ + formate + 7,8-dihydroneopterin 3'-triphosphate | cytosol | - | - | -
6-carboxytetrahydropterin synthase | 7,8-dihydroneopterin 3'-triphosphate + H2O -> 6-carboxy-5,6,7,8-tetrahydropterin + acetaldehyde + triphosphate + 2 H+ | cytosol | - | bin_084_contig1_857426_857794_+ | -
7-carboxy-7-deazaguanine synthase | H+ + 6-carboxy-5,6,7,8-tetrahydropterin -> 7-carboxy-7-deazaguanine + ammonium | cytosol | - | bin_084_contig1_857850_858536_- | -
7-carboxy-7-carbaguanine:ammonia ligase (ADP-forming) | 7-carboxy-7-deazaguanine + ammonium + ATP -> H+ + preQ0 + ADP + phosphate + H2O | cytosol | - | bin_084_contig1_705377_706072_+ | -

Genes: bin_084_contig1_857850_858536_-, bin_084_contig1_705377_706072_+, bin_084_contig1_857426_857794_+

Subsystem: preQ0 biosynthesis